Pyruvate metabolism in Eubacterium ventriosum ATCC 27560
Subsystem of AGORA 1.03 Eubacterium ventriosum ATCC 27560, a genome-scale metabolic model of Eubacterium ventriosum ATCC 27560. It holds 15 reactions and 17 genes.

1. alcohol dehydrogenase (butanol), EC 1.1.1, 1.1.1.-
   butanol + Nicotinamide adenine dinucleotide ⇌ Butanal + proton + Nicotinamide adenine dinucleotide - reduced  (cytosol)
   Genes: 411463.4.peg.816

2. D-Lactate dehydrogenase irreversible
   2 Ferricytochrome c + (R)-lactate → 2 Ferrocytochrome C + 2 proton + pyruvate  (cytosol)
   Genes: 411463.4.peg.112

3. D-Lactate Dehydrogenase, EC 1.1.1.28
   (R)-lactate + Nicotinamide adenine dinucleotide ⇌ proton + Nicotinamide adenine dinucleotide - reduced + pyruvate  (cytosol)
   Genes: 411463.4.peg.112

4. pyruvate formate lyase, EC 2.3.1.54
   Coenzyme A + pyruvate → Acetyl-CoA + Formate  (cytosol)
   Genes: 411463.4.peg.2106 and 411463.4.peg.2107 and 411463.4.peg.2108

5. Acetyl-CoA:carbon-dioxide ligase (ADP-forming)
   Acetyl-CoA + Carboxybiotin-carboxyl-carrier protein → Holocarboxylase (biotin covalent bound to Lys residue of apoC) + Malonyl-CoA  (cytosol)
   Genes: 411463.4.peg.1875 or (411463.4.peg.1875 and 411463.4.peg.886)

6. Pyruvate-flavodoxin oxidoreductase (EC 1.2.7.-)
   Acetyl-CoA + carbon dioxide + Reduced ferredoxin ⇌ Coenzyme A + Oxidized ferredoxin + proton + pyruvate  (cytosol)
   Genes: 411463.4.peg.2229 and 411463.4.peg.2230 and 411463.4.peg.2231 and 411463.4.peg.2232

7. phosphotransacetylase, EC 2.3.1.8
   Acetyl-CoA + hydrogenphosphate ⇌ Acetyl phosphate + Coenzyme A  (cytosol)
   Genes: 411463.4.peg.1858

8. acetate kinase, EC 2.7.2.1, 2.7.2.15
   acetate + ATP ⇌ Acetyl phosphate + ADP  (cytosol)
   Genes: 411463.4.peg.1857

9. acylphosphatase (2), EC 3.6.1.7
   Acetyl phosphate + Water → acetate + proton + hydrogenphosphate  (cytosol)
   Genes: 411463.4.peg.2296

10. D-lactate dehydrogenase
   (R)-lactate + Ubiquinone-8 → pyruvate + Ubiquinol-8  (cytosol)
   Genes: 411463.4.peg.112

11. L-Lactate dehydrogenase, irreversible
   2 Ferricytochrome c + (S)-lactate → 2 Ferrocytochrome C + 2 proton + pyruvate  (cytosol)
   Genes: 411463.4.peg.2335

12. L-Lactate dehydrogenase (ubiquinone), EC 1.1.2.3
   (S)-lactate + Ubiquinone-8 → pyruvate + Ubiquinol-8  (cytosol)
   Genes: 411463.4.peg.2335

13. L-Lactate dehydrogenase (menaquinone), EC 1.1.2.3
   (S)-lactate + Menaquinone 8 → Menaquinol 8 + pyruvate  (cytosol)
   Genes: 411463.4.peg.2335

14. Malic Enzyme (NADP), EC 1.1.1.40
   (S)-malate(2-) + Nicotinamide adenine dinucleotide phosphate → carbon dioxide + Nicotinamide adenine dinucleotide phosphate - reduced + pyruvate  (cytosol)
   Genes: 411463.4.peg.1379

15. Methylglyoxal Synthase, EC 4.2.3.3
   Dihydroxyacetone phosphate → methylglyoxal + hydrogenphosphate  (cytosol)
   Genes: 411463.4.peg.1795

Genes: 411463.4.peg.1875, 411463.4.peg.886, 411463.4.peg.1857, 411463.4.peg.2296, 411463.4.peg.816, 411463.4.peg.112, 411463.4.peg.2335, 411463.4.peg.1379, 411463.4.peg.1795, 411463.4.peg.2106, 411463.4.peg.2107, 411463.4.peg.2108, 411463.4.peg.2229, 411463.4.peg.2230, 411463.4.peg.2231, 411463.4.peg.2232, 411463.4.peg.1858